Aromatic Compound degradation in an organism or community that the file does not name
Subsystem of SRR9205708.asm1 (Gibbons-Lab/2021_microbiome_course_data), a genome-scale metabolic model of an organism or community that the file does not name. It holds 5 reactions and 2 genes.
The model file names no subsystems; reactions are grouped by the subsystem or pathway that their identifiers have in BiGG, VMH, KEGG or MetaCyc, so a group may be only a fragment of its pathway.

1. Benzoate CoA ligase, EC 6.2.1.25
   ATP + Benzoate + CoA + 4 H+ => AMP + Benzoyl-CoA + Diphosphate  (cytosol)
   Genes: k141_123_29

2. Benzoylsuccinyl-CoA thiolase
   CoA + 4 H+ + O-Succinylbenzoyl-CoA <=> Benzoyl-CoA + Succinyl-CoA  (cytosol)

3. Succinyl:4-hydroxybenzoate CoA transferase
   4-Hydroxybenzoate + Succinyl-CoA <=> 4 hydroxybenoyl CoA + Succinate  (cytosol)

4. 4-hydroxybenzoate--coenzyme A ligase, EC 6.2.1.27
   4-Hydroxybenzoate + ATP + CoA => 4 hydroxybenoyl CoA + AMP + Diphosphate  (cytosol)
   Genes: k141_123_29

5. 2-[hydroxy(phenyl)methyl]-succinyl-CoA dehydrogenase
   (Hydroxymethylphenyl)succinyl-CoA + NAD+ <=> H+ + NADH + O-Succinylbenzoyl-CoA  (cytosol)
   Genes: k141_100_5

Genes: k141_123_29, k141_100_5